A KEGG organism pathway
Organism: Paraburkholderia sp. DD10 (Prokaryotes > Bacteria > Betaproteobacteria > Paraburkholderia)
Genes are placed on KEGG's reference pathway by orthology. The organism may not use every step.
Only part of this genome's gene assignments is listed here.

Reactions
3,4-Dihydroxybenzoate => 3-Carboxy-cis,cis-muconate. 3,4-Dihydroxybenzoate + Oxygen <=> 3-Carboxy-cis,cis-muconate (R01631, EC 1.13.11.3). Catalysed by protocatechuate 3,4-dioxygenase, alpha subunit: pcaG (ACOCG7_14420); protocatechuate 3,4-dioxygenase, beta subunit: pcaH (ACOCG7_14415).

This pathway is Polycyclic aromatic hydrocarbon degradation - Paraburkholderia sp. DD10.
KEGG pathway padd00624
Class: Metabolism > Xenobiotics biodegradation and metabolism
